One subsystem of 2015_11_23_fitted_model (marichards/methanococcus), a genome-scale metabolic model of an organism or community that the file does not name: 10 reactions and 1 gene.

reaction | equation | compartment | EC | gene rule | PMID
myristoyl-lipoteichoic acid synthesis (n=24), linked, N-acetylglucosamine substituted | Myristoyllipoteichoic acid (n=24), linked, unsubstituted + 24 UDP-N-acetylglucosamine <=> 24 UDP + Myristoyllipoteichoic acid (n=24), linked, N-acetyl-D-glucosamine | cytosol | 2.7.8.- | mmp1423 | -
anteisoheptadecanoyl-lipoteichoic acid synthesis (n=24), linked, N-acetylglucosamine substituted | 24 UDP-N-acetylglucosamine + Anteisoheptadecanoyllipoteichoic acid (n=24), linked, unsubstituted <=> 24 UDP + Anteisoheptadecanoyllipoteichoic acid (n=24), linked, N-acetyl-D-glucosamine | cytosol | 2.7.8.- | mmp1423 | -
isohexadecanoyl-lipoteichoic acid synthesis (n=24), linked, N-acetylglucosamine substituted | 24 UDP-N-acetylglucosamine + Isohexadecanoyllipoteichoic acid (n=24), linked, unsubstituted <=> 24 UDP + Isohexadecanoyllipoteichoic acid (n=24), linked, N-acetyl-D-glucosamine | cytosol | 2.7.8.- | mmp1423 | -
stearoyl-lipoteichoic acid synthesis (n=24), linked, N-acetylglucosamine substituted | 24 UDP-N-acetylglucosamine + Stearoyllipoteichoic acid (n=24), linked, unsubstituted <=> 24 UDP + Stearoyllipoteichoic acid (n=24), linked, N-acetyl-D-glucosamine | cytosol | 2.7.8.- | mmp1423 | -
palmitoyl-lipoteichoic acid synthesis (n=24), linked, N-acetylglucosamine substituted | 24 UDP-N-acetylglucosamine + Palmitoyllipoteichoic acid (n=24), linked, unsubstituted <=> 24 UDP + Palmitoyllipoteichoic acid (n=24), linked, N-acetyl-D-glucosamine | cytosol | 2.7.8.- | mmp1423 | -
isotetradecanoyl-lipoteichoic acid synthesis (n=24), linked, N-acetylglucosamine substituted | 24 UDP-N-acetylglucosamine + Isotetradecanoyllipoteichoic acid (n=24), linked, unsubstituted <=> 24 UDP + Isotetradecanoyllipoteichoic acid (n=24), linked, N-acetyl-D-glucosamine | cytosol | 2.7.8.- | mmp1423 | -
isoheptadecanoyl-lipoteichoic acid synthesis (n=24), linked, N-acetylglucosamine substituted | 24 UDP-N-acetylglucosamine + Isoheptadecanoyllipoteichoic acid (n=24), linked, unsubstituted <=> 24 UDP + Isoheptadecanoyllipoteichoic acid (n=24), linked, N-acetyl-D-glucosamine | cytosol | 2.7.8.- | mmp1423 | -
anteisopentadecanoyl-lipoteichoic acid synthesis (n=24), linked, N-acetylglucosamine substituted | 24 UDP-N-acetylglucosamine + Anteisopentadecanoyllipoteichoic acid (n=24), linked, unsubstituted <=> 24 UDP + Anteisopentadecanoyllipoteichoic acid (n=24), linked, N-acetyl-D-glucosamine | cytosol | 2.7.8.- | mmp1423 | -
UDP-N-acetylglucosamine:undecaprenylphosphate N-acetylglucosamine -1-phosphate transferase | UDP-N-acetylglucosamine + Undecaprenylphosphate <=> UMP + Undecaprenyl diphospho N-acetyl-glucosamine | cytosol | 2.7.8.33 | mmp1423 | -
isopentadecanoyl-lipoteichoic acid synthesis (n=24), linked, N-acetylglucosamine substituted | 24 UDP-N-acetylglucosamine + Isopentadecanoyllipoteichoic acid (n=24), linked, unsubstituted <=> 24 UDP + Isopentadecanoyllipoteichoic acid (n=24), linked, N-acetyl-D-glucosamine | cytosol | 2.7.8.- | mmp1423 | -

Subsystem: Teichoic and Lipoteichoic Acids Biosynthesis